Tryptophan metabolism in Streptococcus agalactiae STIR CD 28
Subsystem of AGORA2 Streptococcus agalactiae STIR CD 28, a genome-scale metabolic model of Streptococcus agalactiae STIR CD 28, version 2.01. It holds 6 reactions and 6 genes.

1. 5-Hydroxy-L-Tryptophan Decarboxy-Lyase, EC 4.1.1.28
   5-hydroxy-L-tryptophan + H+ → CO2 + Serotonin  (cytosol)
   Genes: SAG0132_RS120005 or WP_000019270.1

2. 5-Hydroxykynurenamine Decarboxy-Lyase, EC 4.1.1.28
   5-hydroxykynurenine + H+ → 5-Hydroxykynurenamine + CO2  (cytosol)
   Genes: SAG0132_RS120005 or WP_000019270.1

3. Acetyl Coenzyme A C-Acetyltransferase, EC 2.3.1.9
   2 Acetyl-CoA ⇌ Acetoacetyl-CoA + CoA  (cytosol)
   Genes: SAG0132_RS116330 or (SAG0132_RS116330 or WP_000796107.1)

4. 5-(2-Formylethyl)-4,6-dihydroxypicolinate: NADP+ Oxidoreductase
   5-(beta-Formylethyl)-4,6-dihydroxypicolinate + H2O + NADP+ ⇌ 5-(beta-Carboxyethyl)-4,6-dihydroxypicolinate + 2 H+ + NADPH  (cytosol)
   Genes: SAG0132_RS111365 or WP_000542450.1

5. 5-(2-Formylethyl)-4,6-dihydroxypicolinate: NAD+ Oxidoreductase
   5-(beta-Formylethyl)-4,6-dihydroxypicolinate + H2O + NAD+ ⇌ 5-(beta-Carboxyethyl)-4,6-dihydroxypicolinate + 2 H+ + NADH  (cytosol)
   Genes: SAG0132_RS111365 or WP_000542450.1

6. L-Tryptophan Decarboxy-Lyase, EC 4.1.1.28
   H+ + L-tryptophan → CO2 + Tryptamine  (cytosol)
   Genes: WP_000019270.1 or SAG0132_RS120005